Pseudomonas_E_iridis_S37_bc32_testmultiplegenomes (TheMEMOLab/SalmonMicrobialGenomeAtlas_SMGA): Pyruvate metabolism
Organism: an organism or community that the file does not name
10 reactions and 12 genes.
The model file names no subsystems; reactions are grouped by the subsystem or pathway that their identifiers have in BiGG, VMH, KEGG or MetaCyc, so a group may be only a fragment of its pathway.

- H2O + Glyoxylate + Acetyl-CoA → H+ + CoA + L-Malate in the cytosol. acetyl CoA glyoxylate C acetyltransferase thioester hydrolysing carboxymethyl forming (EC 2.3.3.9, 4.1.3.2), encoded by Pseudomonas_E_iridis_S37_bc32__testmultiplegenomes.RAST.CDS.5538.
- NADP+ + L-Malate → CO2 + Pyruvate + NADPH in the cytosol. S Malate NADP plus oxidoreductaseoxaloacetate decarboxylating (EC 1.1.1.40), encoded by Pseudomonas_E_iridis_S37_bc32__testmultiplegenomes.RAST.CDS.4536.
- ATP + H2O + Pyruvate → 3 H+ + Phosphate + AMP + Phosphoenolpyruvate in the cytosol. ATP pyruvate water phosphotransferase (EC 2.7.9.2), encoded by Pseudomonas_E_iridis_S37_bc32__testmultiplegenomes.RAST.CDS.3115.
- H+ + Phosphate + Oxaloacetate ⇌ H2O + CO2 + Phosphoenolpyruvate in the cytosol. phosphate oxaloacetate carboxy lyase adding phosphatephosphoenolpyruvate forming (EC 4.1.1.31), encoded by Pseudomonas_E_iridis_S37_bc32__testmultiplegenomes.RAST.CDS.3840.
- NAD+ + D-Lactate ⇌ H+ + Pyruvate + NADH in the cytosol. Lactate NAD plus oxidoreductase (EC 1.1.1.28), encoded by Pseudomonas_E_iridis_S37_bc32__testmultiplegenomes.RAST.CDS.745.
- H+ + FAD + L-Malate ⇌ Oxaloacetate + FADH2 in the cytosol. S Malate acceptor oxidoreductase (EC 1.1.5.4), encoded by Pseudomonas_E_iridis_S37_bc32__testmultiplegenomes.RAST.CDS.200 or Pseudomonas_E_iridis_S37_bc32__testmultiplegenomes.RAST.CDS.1473.
- H2O + NAD+ + L-Lactaldehyde ⇌ 2 H+ + NADH + L-Lactate in the cytosol. S lactaldehyde NAD plus oxidoreductase (EC 1.2.1.-, 1.2.1.21, 1.2.1.22), encoded by Pseudomonas_E_iridis_S37_bc32__testmultiplegenomes.RAST.CDS.1616 or Pseudomonas_E_iridis_S37_bc32__testmultiplegenomes.RAST.CDS.4364.
- H2O + lgt_S → H+ + Reduced glutathione + D-Lactate in the cytosol. S Lactoylglutathione hydrolase (EC 3.1.2.6), encoded by Pseudomonas_E_iridis_S37_bc32__testmultiplegenomes.RAST.CDS.2522.
- lgt_S ⇌ Reduced glutathione + Methylglyoxal in the cytosol. S Lactoylglutathione methylglyoxal lyase isomerizing (EC 4.4.1.5), encoded by Pseudomonas_E_iridis_S37_bc32__testmultiplegenomes.RAST.CDS.1867.
- NAD+ + D-Lactaldehyde ⇌ H+ + NADH + Methylglyoxal in the cytosol. Lactaldehyde NAD plus oxidoreductase (EC 1.1.1.21, 1.1.1.78, 1.1.1.79), encoded by Pseudomonas_E_iridis_S37_bc32__testmultiplegenomes.RAST.CDS.3984 or Pseudomonas_E_iridis_S37_bc32__testmultiplegenomes.RAST.CDS.3984.